clustergrams (jdtibochab/sensitivityAnalysis): Folate Metabolism
Organism: Saccharomyces cerevisiae S288C
28 reactions and 21 genes.

1. 4-amino-4-deoxychorismate synthase (ADCS), EC 2.6.1.85
   Chorismate + L-Glutamine → 4-amino-4-deoxychorismate + L-Glutamate  (cytosol)
   Genes: ABZ1 [YNR033W]

2. 4-aminobenzoate synthase (ADCL), EC 4.1.3.38
   4-amino-4-deoxychorismate → 4-Aminobenzoate + H+ + Pyruvate  (cytosol)
   Genes: ABZ2 [YMR289W]

3. Dihydrofolate synthase (DHFS), EC 6.3.2.12, 6.3.2.17
   ATP + Dihydropteroate + L-Glutamate → ADP + 7,8-Dihydrofolate + H+ + Phosphate  (cytosol)

4. Dihydrofolate reductase (DHFR), EC 1.5.1.3
   7,8-Dihydrofolate + H+ + Nicotinamide adenine dinucleotide phosphate - reduced → Nicotinamide adenine dinucleotide phosphate + 5,6,7,8-Tetrahydrofolate  (cytosol)
   Genes: DFR1 [YOR236W]

5. Formate-tetrahydrofolate ligase (FTHFLi), EC 6.3.4.3
   ATP + Formate + 5,6,7,8-Tetrahydrofolate → 10-Formyltetrahydrofolate + ADP + Phosphate  (cytosol)
   Genes: ADE3 [YGR204W]

6. Methenyltetrahydrofolate cyclohydrolase (MTHFC), EC 1.5.1.15, 3.5.4.9
   H2O + 5,10-Methenyltetrahydrofolate ⇌ 10-Formyltetrahydrofolate + H+  (cytosol)
   Genes: ADE3 [YGR204W]

7. TetrahydrofolateL glutamate gamma ligase  ADP forming (THFGLUS), EC 6.3.2.17
   ATP + L-Glutamate + 5,6,7,8-Tetrahydrofolate ⇌ ADP + H+ + Phosphate + Tetrahydrofolyl Glu 2  (cytosol)
   Genes: RMA1 [YKL132C] or MET7 [YOR241W] or FOL3 [YMR113W]

8. Aspartate oxidase (ASPOcm), EC 1.4.3.16
   L-Aspartate [cytosol] + Flavin adenine dinucleotide oxidized [mitochondrion] → H+ [cytosol] + Iminoaspartate [cytosol] + Flavin adenine dinucleotide reduced [mitochondrion]

9. Quinolinate synthase (QULNS), EC 2.5.1.72
   Dihydroxyacetone phosphate + Iminoaspartate → 2 H2O + Phosphate + Quinolinate  (cytosol)

10. Dihydrofolate reductase  mitochondrial (DHFRim), EC 1.5.1.3
   7,8-Dihydrofolate + H+ + Nicotinamide adenine dinucleotide phosphate - reduced → Nicotinamide adenine dinucleotide phosphate + 5,6,7,8-Tetrahydrofolate  (mitochondrion)
   Genes: DFR1 [YOR236W]

11. Formate tetrahydrofolate ligase  mitochondrial irreversible (FTHFLmi), EC 6.3.4.3
   ATP + Formate + 5,6,7,8-Tetrahydrofolate → 10-Formyltetrahydrofolate + ADP + Phosphate  (mitochondrion)
   Genes: MIS1 [YBR084W]

12. Methenyltetrahydrifikate cyclohydrolase  mitochondrial (MTHFCm), EC 1.5.1.15, 3.5.4.9
   H2O + 5,10-Methenyltetrahydrofolate ⇌ 10-Formyltetrahydrofolate + H+  (mitochondrion)
   Genes: MIS1 [YBR084W]

13. Dihydroneopterin aldolase (DHNPAm)
   Dihydroneopterin → Glycolaldehyde + H+ + 2 Amino 4 hydroxy 6 hydroxymethyl 7 8 dihydropteridine  (mitochondrion)
   Genes: FOL1 [YNL256W]

14. Dihydropteroate synthase  mitochondrial (DHPSm)
   4-Aminobenzoate + 2 Amino 4 hydroxy 6 hydroxymethyl 7 8 dihydropteridine → Dihydropteroate + H2O  (mitochondrion)
   Genes: FOL1 [YNL256W]

15. 2 amino 4 hydroxy 6 hydroxymethyldihydropteridine diphosphokinase  mitochondrial (HPPKm)
   ATP + 2 Amino 4 hydroxy 6 hydroxymethyl 7 8 dihydropteridine → AMP + H+ + 2 Amino 4 hydroxy 6 hydroxymethyl 7 8 dihydropteridine diphosphate  (mitochondrion)
   Genes: FOL1 [YNL256W]

16. Dihydropteroate synthase  mitochondrial (FOLD3m), EC 2.5.1.15
   4-Aminobenzoate + 2 Amino 4 hydroxy 6 hydroxymethyl 7 8 dihydropteridine diphosphate → Dihydropteroate + Diphosphate  (mitochondrion)
   Genes: FOL1 [YNL256W]

17. 5 formethyltetrahydrofolate cyclo ligase (FTHFCL), EC 6.3.3.2
   5-Formyltetrahydrofolate + ATP → ADP + 5,10-Methenyltetrahydrofolate + Phosphate  (cytosol)
   Genes: FAU1 [YER183C]

18. Methylenetetrahydrofolate dehydrogenase (NADP) (MTHFD), EC 1.5.1.5
   5,10-Methylenetetrahydrofolate + Nicotinamide adenine dinucleotide phosphate ⇌ 5,10-Methenyltetrahydrofolate + Nicotinamide adenine dinucleotide phosphate - reduced  (cytosol)
   Genes: ADE3 [YGR204W]

19. 5 Formyltetrahydrofolate10 Formyltetrahydrofolate isomerase (FTHFI)
   5-Formyltetrahydrofolate + ATP + H2O → 10-Formyltetrahydrofolate + ADP + H+ + Phosphate  (cytosol)

20. GTP cyclohydrolase I (GTPCI), EC 3.5.4.16
   GTP + H2O → 2-Amino-4-hydroxy-6-(erythro-1,2,3-trihydroxypropyl)dihydropteridine triphosphate + Formate + H+  (cytosol)
   Genes: FOL2 [YGR267C]

21. Alkaline phosphatase  Dihydroneopterin (AKP1), EC 3.1.3.1
   2-Amino-4-hydroxy-6-(erythro-1,2,3-trihydroxypropyl)dihydropteridine triphosphate + 3 H2O → Dihydroneopterin + 2 H+ + 3 Phosphate  (cytosol)
   Genes: PHO8 [YDR481C]

22. Dihydroneopterin triphosphate pyrophosphatase (DNTPPA), EC 3.6.1.67
   2-Amino-4-hydroxy-6-(erythro-1,2,3-trihydroxypropyl)dihydropteridine triphosphate + H2O → Dihydroneopterin monophosphate + H+ + Diphosphate  (cytosol)

23. Dihydroneopterin monophosphate dephosphorylase (DNMPPA), EC 3.6.1, 3.6.1.-
   Dihydroneopterin monophosphate + H2O → Dihydroneopterin + Phosphate  (cytosol)
   Genes: GET3 [YDL100C]

24. Methylenetetrahydrofolate dehydrogenase  NAD (MTHFD2i), EC 1.5.1.15
   5,10-Methylenetetrahydrofolate + Nicotinamide adenine dinucleotide → 5,10-Methenyltetrahydrofolate + Nicotinamide adenine dinucleotide - reduced  (cytosol)
   Genes: MTD1 [YKR080W]

25. Methylenetetrahydrofolate dehydrogenase  NADP   mitochondrial (MTHFDm), EC 1.5.1.5
   5,10-Methylenetetrahydrofolate + Nicotinamide adenine dinucleotide phosphate ⇌ 5,10-Methenyltetrahydrofolate + Nicotinamide adenine dinucleotide phosphate - reduced  (mitochondrion)
   Genes: MIS1 [YBR084W]

26. Tetrahydrofolate aminomethyltransferase  mitochondrial (THFATm), EC 2.1.2.10
   H2O + 5,10-Methenyltetrahydrofolate → 5-Formyltetrahydrofolate + H+  (mitochondrion)
   Genes: GCV1 [YDR019C] and GCV2 [YMR189W] and GCV3 [YAL044C] and (PDB1 [YBR221C] and PDA1 [YER178W])

27. 5 formethyltetrahydrofolate cyclo ligase  mitochondrial (FTHFCLm), EC 6.3.3.2
   5-Formyltetrahydrofolate + ATP → ADP + 5,10-Methenyltetrahydrofolate + Phosphate  (mitochondrion)

28. 5 10 methylenetetrahydrofolatereductase  NADPH (MTHFR3), EC 1.5.1.20
   2 H+ + 5,10-Methylenetetrahydrofolate + Nicotinamide adenine dinucleotide phosphate - reduced → 5-Methyltetrahydrofolate + Nicotinamide adenine dinucleotide phosphate  (cytosol)
   Genes: MET12 [YPL023C] or MET13 [YGL125W]

Genes: ABZ2, ABZ1, PHO8, DFR1, FOL1, GET3, FAU1, ADE3, MIS1, FOL2, MTD1, MET12, MET13, GCV1, GCV2, GCV3, PDB1, PDA1, RMA1, MET7, FOL3